Transport, extracellular in an organism or community that the file does not name
Subsystem of SRR9206008.asm1 (Gibbons-Lab/2021_microbiome_course_data), a genome-scale metabolic model of an organism or community that the file does not name. It holds 38 reactions and 29 genes.
The model file names no subsystems; reactions are grouped by the subsystem or pathway that their identifiers have in BiGG, VMH, KEGG or MetaCyc, so a group may be only a fragment of its pathway.

1. L arabinitol transport via passive diffusion (ABTt)
   L Arabinitol [extracellular space] <=> L Arabinitol [cytosol]
   MetaNetX MNXR95190

2. Acetaldehyde reversible transport (ACALDt)
   Acetaldehyde [extracellular space] <=> Acetaldehyde [cytosol]
   Genes: none (spontaneous)
   MetaNetX MNXR95212

3. Transport of N-Acetyl-L-Glutamate, Diffusion (ACGLUtd)
   N-Acetyl-L-glutamate [cytosol] <=> N-Acetyl-L-glutamate [extracellular space]

4. L alanine reversible transport via proton symport (ALAt2r)
   L-Alanine [extracellular space] + H+ [extracellular space] => L-Alanine [cytosol] + H+ [cytosol]
   Genes: k141_53_127
   Rhea 29443, 29444; MetaNetX MNXR95704

5. Alanine-Sodium symporter (ALAt4)
   L-Alanine [extracellular space] + Sodium [extracellular space] => L-Alanine [cytosol] + Sodium [cytosol]
   Genes: k141_33_9 or k141_45_187 or k141_53_127
   Rhea 29283, 29284; MetaNetX MNXR95692

6. L arganine reversible transport via proton symport (ARGt2r)
   L-Arginine [extracellular space] + H+ [extracellular space] => L-Arginine [cytosol] + H+ [cytosol]
   Genes: k141_33_9
   MetaNetX MNXR95953

7. ARGtiDF (ARGt5r)
   L-Arginine [extracellular space] <=> L-Arginine [cytosol]
   Genes: k141_33_9
   Rhea 32143, 32144; MetaNetX MNXR95951

8. L-asparagine transport in via sodium symport (ASNt4)
   L-Asparagine [extracellular space] + Sodium [extracellular space] => L-Asparagine [cytosol] + Sodium [cytosol]
   Genes: k141_45_187
   MetaNetX MNXR96057

9. Benzoate transport (diffusion) (BZt)
   Benzoate [extracellular space] <=> Benzoate [cytosol]
   Genes: none (spontaneous)
   Rhea 32811, 32812; MetaNetX MNXR96370

10. CAATPS
   ATP [cytosol] + 2 Calcium [cytosol] + H2O [cytosol] => ADP [cytosol] + 2 Calcium [extracellular space] + H+ [extracellular space] + Phosphate [cytosol]
   Genes: k141_4_15
   MetaNetX MNXR96438

11. CO2 transporter via diffusion (CO2t)
   CO2 [extracellular space] <=> CO2 [cytosol]
   Genes: none (spontaneous)
   MetaNetX MNXR96810

12. Deoxyribose transport via ABC system (DRIBabc)
   ATP [cytosol] + Deoxyribose [extracellular space] + H2O [cytosol] => ADP [cytosol] + Deoxyribose [cytosol] + H+ [cytosol] + Phosphate [cytosol]
   Genes: k141_68_33
   MetaNetX MNXR97782

13. D lactate transport via proton symport (D_LACt2)
   H+ [extracellular space] + D-Lactate [extracellular space] => H+ [cytosol] + D-Lactate [cytosol]
   Genes: k141_68_56
   MetaNetX MNXR97838

14. Iron  II  transport (FE2t)
   Fe2+ [extracellular space] => Fe2+ [cytosol]
   Genes: k141_1_94 or k141_29_180 or k141_29_92 or k141_45_327 or k141_53_120
   Rhea 28486, 28487; MetaNetX MNXR99505

15. Glycoaldehydye reversible transport (GCALDt)
   Glycolaldehyde [extracellular space] <=> Glycolaldehyde [cytosol]
   MetaNetX MNXR100061

16. D-glucose transport in via proton symport (GLCt2)
   D-Glucose [extracellular space] + H+ [extracellular space] => D-Glucose [cytosol] + H+ [cytosol]
   Genes: k141_41_5 or k141_73_277
   MetaNetX MNXR100238

17. Glycolate transport via diffusion (GLYCLTt)
   Glycolate [extracellular space] <=> Glycolate [cytosol]
   Rhea 29447, 29448; MetaNetX MNXR100333

18. Glycolate transport via proton symport, reversible (GLYCLTt2r)
   Glycolate [extracellular space] + H+ [extracellular space] => Glycolate [cytosol] + H+ [cytosol]
   Genes: k141_68_56
   Rhea 29411, 29412; MetaNetX MNXR100334

19. Glycine reversible transport via proton symport (GLYt2r)
   Glycine [extracellular space] + H+ [extracellular space] => Glycine [cytosol] + H+ [cytosol]
   Genes: k141_53_127
   Rhea 28899, 28900; MetaNetX MNXR100368

20. Glycine transport via sodium symport (GLYt4)
   Glycine [extracellular space] + Sodium [extracellular space] => Glycine [cytosol] + Sodium [cytosol]
   Genes: k141_45_187
   MetaNetX MNXR100351

21. Guanine transport (GUAt)
   Guanine [extracellular space] <=> Guanine [cytosol]
   Genes: k141_34_284
   MetaNetX MNXR100465

22. H2O transport via diffusion (H2Ot)
   H2O [extracellular space] <=> H2O [cytosol]
   Genes: k141_49_273 (can also be spontaneous)
   Rhea 29667, 29668; MetaNetX MNXR98641

23. Potassium reversible transport  via proton symport (Kt2r)
   H+ [extracellular space] + Potassium [extracellular space] => H+ [cytosol] + Potassium [cytosol]
   Genes: k141_29_201 or k141_68_48
   Rhea 28490, 28491; MetaNetX MNXR100951

24. LYStiDF (LYSt5r)
   L-Lysine [extracellular space] <=> L-Lysine [cytosol]
   Genes: k141_33_9
   MetaNetX MNXR101269

25. L lactate reversible transport via proton symport (L_LACt2r)
   H+ [extracellular space] + L-Lactate [extracellular space] => H+ [cytosol] + L-Lactate [cytosol]
   Genes: k141_68_56
   Rhea 29415, 29416; MetaNetX MNXR101277

26. D mannose transport in via proton symport (MANt2)
   H+ [extracellular space] + D-Mannose [extracellular space] => H+ [cytosol] + D-Mannose [cytosol]
   Genes: k141_13_2 or k141_34_389 or k141_49_166 or k141_4_50
   MetaNetX MNXR101403

27. Sodium proton antiporter  HNA is 11 (NAt3_1)
   H+ [extracellular space] + Sodium [cytosol] => H+ [cytosol] + Sodium [extracellular space]
   Genes: k141_29_146 or k141_29_99 or k141_33_181 or k141_34_177
   Rhea 29419, 29420; MetaNetX MNXR101803

28. NO transport (diffusion) (NOt)
   Nitric oxide [extracellular space] <=> Nitric oxide [cytosol]
   MetaNetX MNXR101998

29. Octadecenoate  n C181  transport in via uniport (OCDCEAt)
   Octadecenoate (n-C18:1) [extracellular space] <=> Octadecenoate (n-C18:1) [cytosol]
   Rhea 33655, 33656; MetaNetX MNXR99110

30. Ornithine transport via diffusion (ORNt)
   Ornithine [extracellular space] <=> Ornithine [cytosol]
   Genes: k141_33_9
   MetaNetX MNXR102223

31. Heme transport (PHEMEt)
   Protoheme [extracellular space] <=> Protoheme [cytosol]
   MetaNetX MNXR102625

32. L proline reversible transport via proton symport (PROt2r)
   H+ [extracellular space] + L-Proline [extracellular space] => H+ [cytosol] + L-Proline [cytosol]
   Genes: k141_49_273
   Rhea 28963, 28964; MetaNetX MNXR103211

33. Spermidine transport in via proton antiport (SPMDt3i)
   H+ [extracellular space] + Spermidine [cytosol] => H+ [cytosol] + Spermidine [extracellular space]
   Rhea 28735, 28736; MetaNetX MNXR104497

34. Succinate transport via proton symport (SUCCt2r)
   H+ [extracellular space] + Succinate [extracellular space] => H+ [cytosol] + Succinate [cytosol]
   Genes: k141_60_82
   MetaNetX MNXR104622

35. Thymine reversible transport via facilated diffusion (THYMt)
   Thymine [extracellular space] <=> Thymine [cytosol]
   Genes: k141_34_284
   MetaNetX MNXR104853

36. Uracil transport via facilated diffusion (URAt)
   Uracil [extracellular space] <=> Uracil [cytosol]
   Genes: k141_34_284 or k141_73_145
   Rhea 27318, 27319; MetaNetX MNXR105147

37. Urea transport via facilitate diffusion (UREAt)
   Urea [extracellular space] <=> Urea [cytosol]
   Genes: k141_73_534
   Rhea 32799, 32800; MetaNetX MNXR105156

38. D xylose reversible transport (XYLt)
   D-Xylose [extracellular space] <=> D-Xylose [cytosol]
   Genes: k141_33_170 or k141_34_389
   MetaNetX MNXR105270